Reactions with no subsystem in an organism or community that the file does not name (part 122 of 174)
Subsystem of irreversible_cochliobolus_maize_leaf_community (niazchebuet/mazie_CH), a genome-scale metabolic model of an organism or community that the file does not name. It holds 3767 reactions and 3447 genes.

2974. (fwd) (MR00907[c]_FWD)
   Ubiquitin + Protein-L-Lysine + ATP -> Protein-N-Ubiquityl-Lysine + Diphosphate + AMP  (cytosol)
   Genes: GRMZM2G146354 or GRMZM2G123212 or GRMZM2G146354 or GRMZM2G040803 or GRMZM2G146354 or GRMZM2G150489 or GRMZM2G146354 or GRMZM2G069215 or GRMZM2G146354 or GRMZM2G148249 or GRMZM2G146354 or GRMZM2G307567 or GRMZM2G146354 or GRMZM2G025214 or GRMZM2G146354 or GRMZM2G010488 or GRMZM2G146354 or GRMZM2G349344 or GRMZM2G146354 or AY542798.1_FGP003 or GRMZM2G146354 or GRMZM2G032821 or GRMZM2G146354 or GRMZM2G085691 or GRMZM2G146354 or GRMZM2G031624 or GRMZM2G146354 or GRMZM2G063394 or GRMZM2G146354 or GRMZM2G331368 or GRMZM2G146354 or GRMZM2G145123 or GRMZM2G146354 or GRMZM2G304010 or GRMZM2G146354 or GRMZM2G152857 or GRMZM2G146354 or GRMZM2G059042 or GRMZM2G146354 or GRMZM2G135629 or GRMZM2G146354 or GRMZM2G169690 or GRMZM2G146354 or GRMZM5G855994 or GRMZM2G146354 or GRMZM2G406758 or GRMZM2G146354 or GRMZM2G002227 or GRMZM2G146354 or GRMZM2G433433 or GRMZM2G146354 or GRMZM2G452016 or GRMZM2G146354 or GRMZM2G065612 or GRMZM2G146354 or GRMZM2G099648 or GRMZM2G146354 or GRMZM2G305822 or GRMZM2G146354 or GRMZM2G075104 or GRMZM2G146354 or GRMZM2G402015 or GRMZM2G146354 or GRMZM2G152919 or GRMZM2G146354 or GRMZM2G001024 or GRMZM2G146354 or GRMZM2G328988 or GRMZM2G146354 or AC197705.4_FGP006 or GRMZM2G146354 or GRMZM2G141922 or GRMZM2G146354 or GRMZM2G339151 or GRMZM2G146354 or GRMZM5G821267 or GRMZM2G146354 or GRMZM2G019777 or GRMZM2G146354 or GRMZM2G027131 or GRMZM2G146354 or AC191534.3_FGP003 or GRMZM2G146354 or GRMZM2G312110 or GRMZM2G146354 or GRMZM2G461586 or GRMZM2G146354 or GRMZM2G315431 or GRMZM2G146354 or GRMZM2G100090 or GRMZM2G146354 or GRMZM2G092550 or GRMZM2G146354 or GRMZM2G181378 or GRMZM2G146354 or AC233865.1_FGP004 or GRMZM2G146354 or GRMZM2G057436 or GRMZM2G146354 or GRMZM2G104769 or GRMZM2G146354 or GRMZM2G380619 or GRMZM2G146354 or GRMZM2G124297 or GRMZM2G146354 or GRMZM2G069162 or GRMZM2G146354 or GRMZM2G461447 or GRMZM2G146354 or GRMZM2G129431 or GRMZM2G146354 or GRMZM2G034622 or GRMZM2G146354 or GRMZM2G435979 or GRMZM2G146354 or GRMZM2G095887 or GRMZM2G146354 or GRMZM2G073310 or GRMZM2G146354 or GRMZM2G035601 or GRMZM2G146354 or GRMZM2G125034 or GRMZM2G146354 or GRMZM2G090190 or GRMZM2G146354 or GRMZM2G461948 or GRMZM2G146354 or GRMZM2G324540 or GRMZM2G146354 or GRMZM2G389462 or GRMZM2G146354 or GRMZM2G132671 or GRMZM2G146354 or GRMZM2G160370 or GRMZM2G146354 or GRMZM2G062499 or GRMZM2G146354 or GRMZM2G037314 or GRMZM2G146354 or GRMZM2G071484 or GRMZM2G146354 or GRMZM2G303964 or GRMZM2G146354 or GRMZM2G041141 or GRMZM2G146354 or GRMZM2G169994 or GRMZM2G146354 or GRMZM2G168980 or GRMZM2G146354 or GRMZM2G050734 or GRMZM2G146354 or GRMZM2G151204 or GRMZM2G146354 or GRMZM2G104920 or GRMZM2G146354 or GRMZM2G128131 or GRMZM2G146354 or GRMZM2G025037 or GRMZM2G146354 or GRMZM2G053511 or GRMZM2G146354 or GRMZM2G475702 or GRMZM2G146354 or GRMZM2G127690 or GRMZM2G146354 or GRMZM5G811633 or GRMZM2G146354 or GRMZM2G310410 or GRMZM2G146354 or GRMZM2G127524 or GRMZM2G146354 or GRMZM2G471733 or GRMZM2G146354 or GRMZM2G017852 or GRMZM2G146354 or GRMZM2G101754 or GRMZM2G146354 or GRMZM2G126795 or GRMZM2G146354 or GRMZM2G020196 or GRMZM2G146354 or GRMZM2G301512 or GRMZM2G146354 or GRMZM2G153127 or GRMZM2G146354 or GRMZM2G541193 or GRMZM2G146354 or GRMZM2G438938 or GRMZM2G146354 or GRMZM2G400439 or GRMZM2G146354 or GRMZM2G013971 or GRMZM2G146354 or GRMZM2G081912 or GRMZM2G146354 or uce1 or GRMZM2G146354 or GRMZM2G033521 or GRMZM2G146354 or GRMZM2G411536 or GRMZM2G146354 or GRMZM2G351387 or GRMZM2G146354 or GRMZM2G115000 or GRMZM2G146354 or GRMZM2G376085 or GRMZM2G146354 or GRMZM2G135713 or GRMZM2G146354 or GRMZM2G027375 or GRMZM2G146354 or GRMZM2G152461 or GRMZM2G146354 or GRMZM2G013776 or GRMZM2G146354 or GRMZM2G092128 or GRMZM2G146354 or GRMZM2G314412 or GRMZM2G146354 or GRMZM2G389789 or GRMZM2G146354 or GRMZM2G018059 or GRMZM2G146354 or GRMZM2G361100 or GRMZM2G146354 or GRMZM2G098128 or GRMZM2G146354 or GRMZM2G021299 or GRMZM2G146354 or GRMZM2G425965 or GRMZM2G146354 or GRMZM2G080439 or GRMZM2G146354 or GRMZM2G007486 or GRMZM2G146354 or GRMZM2G476914 or GRMZM2G146354 or GRMZM2G055052 or GRMZM2G146354 or GRMZM5G891990 or GRMZM2G146354 or GRMZM2G030805 or GRMZM2G146354 or GRMZM2G046848 or GRMZM2G146354 or GRMZM2G373329 or GRMZM2G146354 or GRMZM2G069070 or GRMZM2G146354 or GRMZM2G092652 or GRMZM2G146354 or GRMZM2G136313 or GRMZM2G146354 or GRMZM5G893055 or GRMZM2G146354 or GRMZM2G037698 or GRMZM2G146354 or GRMZM2G000540 or GRMZM2G146354 or GRMZM2G160304 or GRMZM2G123212 or GRMZM2G040803 or GRMZM2G123212 or GRMZM2G150489 or GRMZM2G123212 or GRMZM2G069215 or GRMZM2G123212 or GRMZM2G148249 or GRMZM2G123212 or GRMZM2G307567 or GRMZM2G123212 or GRMZM2G025214 or GRMZM2G123212 or GRMZM2G010488 or GRMZM2G123212 or GRMZM2G349344 or GRMZM2G123212 or AY542798.1_FGP003 or GRMZM2G123212 or GRMZM2G032821 or GRMZM2G123212 or GRMZM2G085691 or GRMZM2G123212 or GRMZM2G031624 or GRMZM2G123212 or GRMZM2G063394 or GRMZM2G123212 or GRMZM2G331368 or GRMZM2G123212 or GRMZM2G145123 or GRMZM2G123212 or GRMZM2G304010 or GRMZM2G123212 or GRMZM2G152857 or GRMZM2G123212 or GRMZM2G059042 or GRMZM2G123212 or GRMZM2G135629 or GRMZM2G123212 or GRMZM2G169690 or GRMZM2G123212 or GRMZM5G855994 or GRMZM2G123212 or GRMZM2G406758 or GRMZM2G123212 or GRMZM2G002227 or GRMZM2G123212 or GRMZM2G433433 or GRMZM2G123212 or GRMZM2G452016 or GRMZM2G123212 or GRMZM2G065612 or GRMZM2G123212 or GRMZM2G099648 or GRMZM2G123212 or GRMZM2G305822 or GRMZM2G123212 or GRMZM2G075104 or GRMZM2G123212 or GRMZM2G402015 or GRMZM2G123212 or GRMZM2G152919 or GRMZM2G123212 or GRMZM2G001024 or GRMZM2G123212 or GRMZM2G328988 or GRMZM2G123212 or AC197705.4_FGP006 or GRMZM2G123212 or GRMZM2G141922 or GRMZM2G123212 or GRMZM2G339151 or GRMZM2G123212 or GRMZM5G821267 or GRMZM2G123212 or GRMZM2G019777 or GRMZM2G123212 or GRMZM2G027131 or GRMZM2G123212 or AC191534.3_FGP003 or GRMZM2G123212 or GRMZM2G312110 or GRMZM2G123212 or GRMZM2G461586 or GRMZM2G123212 or GRMZM2G315431 or GRMZM2G123212 or GRMZM2G100090 or GRMZM2G123212 or GRMZM2G092550 or GRMZM2G123212 or GRMZM2G181378 or GRMZM2G123212 or AC233865.1_FGP004 or GRMZM2G123212 or GRMZM2G057436 or GRMZM2G123212 or GRMZM2G104769 or GRMZM2G123212 or GRMZM2G380619 or GRMZM2G123212 or GRMZM2G124297 or GRMZM2G123212 or GRMZM2G069162 or GRMZM2G123212 or GRMZM2G461447 or GRMZM2G123212 or GRMZM2G129431 or GRMZM2G123212 or GRMZM2G034622 or GRMZM2G123212 or GRMZM2G435979 or GRMZM2G123212 or GRMZM2G095887 or GRMZM2G123212 or GRMZM2G073310 or GRMZM2G123212 or GRMZM2G035601 or GRMZM2G123212 or GRMZM2G125034 or GRMZM2G123212 or GRMZM2G090190 or GRMZM2G123212 or GRMZM2G461948 or GRMZM2G123212 or GRMZM2G324540 or GRMZM2G123212 or GRMZM2G389462 or GRMZM2G123212 or GRMZM2G132671 or GRMZM2G123212 or GRMZM2G160370 or GRMZM2G123212 or GRMZM2G062499 or GRMZM2G123212 or GRMZM2G037314 or GRMZM2G123212 or GRMZM2G071484 or GRMZM2G123212 or GRMZM2G303964 or GRMZM2G123212 or GRMZM2G041141 or GRMZM2G123212 or GRMZM2G169994 or GRMZM2G123212 or GRMZM2G168980 or GRMZM2G123212 or GRMZM2G050734 or GRMZM2G123212 or GRMZM2G151204 or GRMZM2G123212 or GRMZM2G104920 or GRMZM2G123212 or GRMZM2G128131 or GRMZM2G123212 or GRMZM2G025037 or GRMZM2G123212 or GRMZM2G053511 or GRMZM2G123212 or GRMZM2G475702 or GRMZM2G123212 or GRMZM2G127690 or GRMZM2G123212 or GRMZM5G811633 or GRMZM2G123212 or GRMZM2G310410 or GRMZM2G123212 or GRMZM2G127524 or GRMZM2G123212 or GRMZM2G471733 or GRMZM2G123212 or GRMZM2G017852 or GRMZM2G123212 or GRMZM2G101754 or GRMZM2G123212 or GRMZM2G126795 or GRMZM2G123212 or GRMZM2G020196 or GRMZM2G123212 or GRMZM2G301512 or GRMZM2G123212 or GRMZM2G153127 or GRMZM2G123212 or GRMZM2G541193 or GRMZM2G123212 or GRMZM2G438938 or GRMZM2G123212 or GRMZM2G400439 or GRMZM2G123212 or GRMZM2G013971 or GRMZM2G123212 or GRMZM2G081912 or GRMZM2G123212 or uce1 or GRMZM2G123212 or GRMZM2G033521 or GRMZM2G123212 or GRMZM2G411536 or GRMZM2G123212 or GRMZM2G351387 or GRMZM2G123212 or GRMZM2G115000 or GRMZM2G123212 or GRMZM2G376085 or GRMZM2G123212 or GRMZM2G135713 or GRMZM2G123212 or GRMZM2G027375 or GRMZM2G123212 or GRMZM2G152461 or GRMZM2G123212 or GRMZM2G013776 or GRMZM2G123212 or GRMZM2G092128 or GRMZM2G123212 or GRMZM2G314412 or GRMZM2G123212 or GRMZM2G389789 or GRMZM2G123212 or GRMZM2G018059 or GRMZM2G123212 or GRMZM2G361100 or GRMZM2G123212 or GRMZM2G098128 or GRMZM2G123212 or GRMZM2G021299 or GRMZM2G123212 or GRMZM2G425965 or GRMZM2G123212 or GRMZM2G080439 or GRMZM2G123212 or GRMZM2G007486 or GRMZM2G123212 or GRMZM2G476914 or GRMZM2G123212 or GRMZM2G055052 or GRMZM2G123212 or GRMZM5G891990 or GRMZM2G123212 or GRMZM2G030805 or GRMZM2G123212 or GRMZM2G046848 or GRMZM2G123212 or GRMZM2G373329 or GRMZM2G123212 or GRMZM2G069070 or GRMZM2G123212 or GRMZM2G092652 or GRMZM2G123212 or GRMZM2G136313 or GRMZM2G123212 or GRMZM5G893055 or GRMZM2G123212 or GRMZM2G037698 or GRMZM2G123212 or GRMZM2G000540 or GRMZM2G123212 or GRMZM2G160304 or GRMZM2G040803 or GRMZM2G150489 or GRMZM2G040803 or GRMZM2G069215 or GRMZM2G040803 or GRMZM2G148249 or GRMZM2G040803 or GRMZM2G307567 or GRMZM2G040803 or GRMZM2G025214 or GRMZM2G040803 or GRMZM2G010488 or GRMZM2G040803 or GRMZM2G349344 or GRMZM2G040803 or AY542798.1_FGP003 or GRMZM2G040803 or GRMZM2G032821 or GRMZM2G040803 or GRMZM2G085691 or GRMZM2G040803 or GRMZM2G031624 or GRMZM2G040803 or GRMZM2G063394 or GRMZM2G040803 or GRMZM2G331368 or GRMZM2G040803 or GRMZM2G145123 or GRMZM2G040803 or GRMZM2G304010 or GRMZM2G040803 or GRMZM2G152857 or GRMZM2G040803 or GRMZM2G059042 or GRMZM2G040803 or GRMZM2G135629 or GRMZM2G040803 or GRMZM2G169690 or GRMZM2G040803 or GRMZM5G855994 or GRMZM2G040803 or GRMZM2G406758 or GRMZM2G040803 or GRMZM2G002227 or GRMZM2G040803 or GRMZM2G433433 or GRMZM2G040803 or GRMZM2G452016 or GRMZM2G040803 or GRMZM2G065612 or GRMZM2G040803 or GRMZM2G099648 or GRMZM2G040803 or GRMZM2G305822 or GRMZM2G040803 or GRMZM2G075104 or GRMZM2G040803 or GRMZM2G402015 or GRMZM2G040803 or GRMZM2G152919 or GRMZM2G040803 or GRMZM2G001024 or GRMZM2G040803 or GRMZM2G328988 or GRMZM2G040803 or AC197705.4_FGP006 or GRMZM2G040803 or GRMZM2G141922 or GRMZM2G040803 or GRMZM2G339151 or GRMZM2G040803 or GRMZM5G821267 or GRMZM2G040803 or GRMZM2G019777 or GRMZM2G040803 or GRMZM2G027131 or GRMZM2G040803 or AC191534.3_FGP003 or GRMZM2G040803 or GRMZM2G312110 or GRMZM2G040803 or GRMZM2G461586 or GRMZM2G040803 or GRMZM2G315431 or GRMZM2G040803 or GRMZM2G100090 or GRMZM2G040803 or GRMZM2G092550 or GRMZM2G040803 or GRMZM2G181378 or GRMZM2G040803 or AC233865.1_FGP004 or GRMZM2G040803 or GRMZM2G057436 or GRMZM2G040803 or GRMZM2G104769 or GRMZM2G040803 or GRMZM2G380619 or GRMZM2G040803 or GRMZM2G124297 or GRMZM2G040803 or GRMZM2G069162 or GRMZM2G040803 or GRMZM2G461447 or GRMZM2G040803 or GRMZM2G129431 or GRMZM2G040803 or GRMZM2G034622 or GRMZM2G040803 or GRMZM2G435979 or GRMZM2G040803 or GRMZM2G095887 or GRMZM2G040803 or GRMZM2G073310 or GRMZM2G040803 or GRMZM2G035601 or GRMZM2G040803 or GRMZM2G125034 or GRMZM2G040803 or GRMZM2G090190 or GRMZM2G040803 or GRMZM2G461948 or GRMZM2G040803 or GRMZM2G324540 or GRMZM2G040803 or GRMZM2G389462 or GRMZM2G040803 or GRMZM2G132671 or GRMZM2G040803 or GRMZM2G160370 or GRMZM2G040803 or GRMZM2G062499 or GRMZM2G040803 or GRMZM2G037314 or GRMZM2G040803 or GRMZM2G071484 or GRMZM2G040803 or GRMZM2G303964 or GRMZM2G040803 or GRMZM2G041141 or GRMZM2G040803 or GRMZM2G169994 or GRMZM2G040803 or GRMZM2G168980 or GRMZM2G040803 or GRMZM2G050734 or GRMZM2G040803 or GRMZM2G151204 or GRMZM2G040803 or GRMZM2G104920 or GRMZM2G040803 or GRMZM2G128131 or GRMZM2G040803 or GRMZM2G025037 or GRMZM2G040803 or GRMZM2G053511 or GRMZM2G040803 or GRMZM2G475702 or GRMZM2G040803 or GRMZM2G127690 or GRMZM2G040803 or GRMZM5G811633 or GRMZM2G040803 or GRMZM2G310410 or GRMZM2G040803 or GRMZM2G127524 or GRMZM2G040803 or GRMZM2G471733 or GRMZM2G040803 or GRMZM2G017852 or GRMZM2G040803 or GRMZM2G101754 or GRMZM2G040803 or GRMZM2G126795 or GRMZM2G040803 or GRMZM2G020196 or GRMZM2G040803 or GRMZM2G301512 or GRMZM2G040803 or GRMZM2G153127 or GRMZM2G040803 or GRMZM2G541193 or GRMZM2G040803 or GRMZM2G438938 or GRMZM2G040803 or GRMZM2G400439 or GRMZM2G040803 or GRMZM2G013971 or GRMZM2G040803 or GRMZM2G081912 or GRMZM2G040803 or uce1 or GRMZM2G040803 or GRMZM2G033521 or GRMZM2G040803 or GRMZM2G411536 or GRMZM2G040803 or GRMZM2G351387 or GRMZM2G040803 or GRMZM2G115000 or GRMZM2G040803 or GRMZM2G376085 or GRMZM2G040803 or GRMZM2G135713 or GRMZM2G040803 or GRMZM2G027375 or GRMZM2G040803 or GRMZM2G152461 or GRMZM2G040803 or GRMZM2G013776 or GRMZM2G040803 or GRMZM2G092128 or GRMZM2G040803 or GRMZM2G314412 or GRMZM2G040803 or GRMZM2G389789 or GRMZM2G040803 or GRMZM2G018059 or GRMZM2G040803 or GRMZM2G361100 or GRMZM2G040803 or GRMZM2G098128 or GRMZM2G040803 or GRMZM2G021299 or GRMZM2G040803 or GRMZM2G425965 or GRMZM2G040803 or GRMZM2G080439 or GRMZM2G040803 or GRMZM2G007486 or GRMZM2G040803 or GRMZM2G476914 or GRMZM2G040803 or GRMZM2G055052 or GRMZM2G040803 or GRMZM5G891990 or GRMZM2G040803 or GRMZM2G030805 or GRMZM2G040803 or GRMZM2G046848 or GRMZM2G040803 or GRMZM2G373329 or GRMZM2G040803 or GRMZM2G069070 or GRMZM2G040803 or GRMZM2G092652 or GRMZM2G040803 or GRMZM2G136313 or GRMZM2G040803 or GRMZM5G893055 or GRMZM2G040803 or GRMZM2G037698 or GRMZM2G040803 or GRMZM2G000540 or GRMZM2G040803 or GRMZM2G160304 or GRMZM2G150489 or GRMZM2G069215 or GRMZM2G150489 or GRMZM2G148249 or GRMZM2G150489 or GRMZM2G307567 or GRMZM2G150489 or GRMZM2G025214 or GRMZM2G150489 or GRMZM2G010488 or GRMZM2G150489 or GRMZM2G349344 or GRMZM2G150489 or AY542798.1_FGP003 or GRMZM2G150489 or GRMZM2G032821 or GRMZM2G150489 or GRMZM2G085691 or GRMZM2G150489 or GRMZM2G031624 or GRMZM2G150489 or GRMZM2G063394 or GRMZM2G150489 or GRMZM2G331368 or GRMZM2G150489 or GRMZM2G145123 or GRMZM2G150489 or GRMZM2G304010 or GRMZM2G150489 or GRMZM2G152857 or GRMZM2G150489 or GRMZM2G059042 or GRMZM2G150489 or GRMZM2G135629 or GRMZM2G150489 or GRMZM2G169690 or GRMZM2G150489 or GRMZM5G855994 or GRMZM2G150489 or GRMZM2G406758 or GRMZM2G150489 or GRMZM2G002227 or GRMZM2G150489 or GRMZM2G433433 or GRMZM2G150489 or GRMZM2G452016 or GRMZM2G150489 or GRMZM2G065612 or GRMZM2G150489 or GRMZM2G099648 or GRMZM2G150489 or GRMZM2G305822 or GRMZM2G150489 or GRMZM2G075104 or GRMZM2G150489 or GRMZM2G402015 or GRMZM2G150489 or GRMZM2G152919 or GRMZM2G150489 or GRMZM2G001024 or GRMZM2G150489 or GRMZM2G328988 or GRMZM2G150489 or AC197705.4_FGP006 or GRMZM2G150489 or GRMZM2G141922 or GRMZM2G150489 or GRMZM2G339151 or GRMZM2G150489 or GRMZM5G821267 or GRMZM2G150489 or GRMZM2G019777 or GRMZM2G150489 or GRMZM2G027131 or GRMZM2G150489 or AC191534.3_FGP003 or GRMZM2G150489 or GRMZM2G312110 or GRMZM2G150489 or GRMZM2G461586 or GRMZM2G150489 or GRMZM2G315431 or GRMZM2G150489 or GRMZM2G100090 or GRMZM2G150489 or GRMZM2G092550 or GRMZM2G150489 or GRMZM2G181378 or GRMZM2G150489 or AC233865.1_FGP004 or GRMZM2G150489 or GRMZM2G057436 or GRMZM2G150489 or GRMZM2G104769 or GRMZM2G150489 or GRMZM2G380619 or GRMZM2G150489 or GRMZM2G124297 or GRMZM2G150489 or GRMZM2G069162 or GRMZM2G150489 or GRMZM2G461447 or GRMZM2G150489 or GRMZM2G129431 or GRMZM2G150489 or GRMZM2G034622 or GRMZM2G150489 or GRMZM2G435979 or GRMZM2G150489 or GRMZM2G095887 or GRMZM2G150489 or GRMZM2G073310 or GRMZM2G150489 or GRMZM2G035601 or GRMZM2G150489 or GRMZM2G125034 or GRMZM2G150489 or GRMZM2G090190 or GRMZM2G150489 or GRMZM2G461948 or GRMZM2G150489 or GRMZM2G324540 or GRMZM2G150489 or GRMZM2G389462 or GRMZM2G150489 or GRMZM2G132671 or GRMZM2G150489 or GRMZM2G160370 or GRMZM2G150489 or GRMZM2G062499 or GRMZM2G150489 or GRMZM2G037314 or GRMZM2G150489 or GRMZM2G071484 or GRMZM2G150489 or GRMZM2G303964 or GRMZM2G150489 or GRMZM2G041141 or GRMZM2G150489 or GRMZM2G169994 or GRMZM2G150489 or GRMZM2G168980 or GRMZM2G150489 or GRMZM2G050734 or GRMZM2G150489 or GRMZM2G151204 or GRMZM2G150489 or GRMZM2G104920 or GRMZM2G150489 or GRMZM2G128131 or GRMZM2G150489 or GRMZM2G025037 or GRMZM2G150489 or GRMZM2G053511 or GRMZM2G150489 or GRMZM2G475702 or GRMZM2G150489 or GRMZM2G127690 or GRMZM2G150489 or GRMZM5G811633 or GRMZM2G150489 or GRMZM2G310410 or GRMZM2G150489 or GRMZM2G127524 or GRMZM2G150489 or GRMZM2G471733 or GRMZM2G150489 or GRMZM2G017852 or GRMZM2G150489 or GRMZM2G101754 or GRMZM2G150489 or GRMZM2G126795 or GRMZM2G150489 or GRMZM2G020196 or GRMZM2G150489 or GRMZM2G301512 or GRMZM2G150489 or GRMZM2G153127 or GRMZM2G150489 or GRMZM2G541193 or GRMZM2G150489 or GRMZM2G438938 or GRMZM2G150489 or GRMZM2G400439 or GRMZM2G150489 or GRMZM2G013971 or GRMZM2G150489 or GRMZM2G081912 or GRMZM2G150489 or uce1 or GRMZM2G150489 or GRMZM2G033521 or GRMZM2G150489 or GRMZM2G411536 or GRMZM2G150489 or GRMZM2G351387 or GRMZM2G150489 or GRMZM2G115000 or GRMZM2G150489 or GRMZM2G376085 or GRMZM2G150489 or GRMZM2G135713 or GRMZM2G150489 or GRMZM2G027375 or GRMZM2G150489 or GRMZM2G152461 or GRMZM2G150489 or GRMZM2G013776 or GRMZM2G150489 or GRMZM2G092128 or GRMZM2G150489 or GRMZM2G314412 or GRMZM2G150489 or GRMZM2G389789 or GRMZM2G150489 or GRMZM2G018059 or GRMZM2G150489 or GRMZM2G361100 or GRMZM2G150489 or GRMZM2G098128 or GRMZM2G150489 or GRMZM2G021299 or GRMZM2G150489 or GRMZM2G425965 or GRMZM2G150489 or GRMZM2G080439 or GRMZM2G150489 or GRMZM2G007486 or GRMZM2G150489 or GRMZM2G476914 or GRMZM2G150489 or GRMZM2G055052 or GRMZM2G150489 or GRMZM5G891990 or GRMZM2G150489 or GRMZM2G030805 or GRMZM2G150489 or GRMZM2G046848 or GRMZM2G150489 or GRMZM2G373329 or GRMZM2G150489 or GRMZM2G069070 or GRMZM2G150489 or GRMZM2G092652 or GRMZM2G150489 or GRMZM2G136313 or GRMZM2G150489 or GRMZM5G893055 or GRMZM2G150489 or GRMZM2G037698 or GRMZM2G150489 or GRMZM2G000540 or GRMZM2G150489 or GRMZM2G160304 or GRMZM2G069215 or GRMZM2G148249 or GRMZM2G069215 or GRMZM2G307567 or GRMZM2G069215 or GRMZM2G025214 or GRMZM2G069215 or GRMZM2G010488 or GRMZM2G069215 or GRMZM2G349344 or GRMZM2G069215 or AY542798.1_FGP003 or GRMZM2G069215 or GRMZM2G032821 or GRMZM2G069215 or GRMZM2G085691 or GRMZM2G069215 or GRMZM2G031624 or GRMZM2G069215 or GRMZM2G063394 or GRMZM2G069215 or GRMZM2G331368 or GRMZM2G069215 or GRMZM2G145123 or GRMZM2G069215 or GRMZM2G304010 or GRMZM2G069215 or GRMZM2G152857 or GRMZM2G069215 or GRMZM2G059042 or GRMZM2G069215 or GRMZM2G135629 or GRMZM2G069215 or GRMZM2G169690 or GRMZM2G069215 or GRMZM5G855994 or GRMZM2G069215 or GRMZM2G406758 or GRMZM2G069215 or GRMZM2G002227 or GRMZM2G069215 or GRMZM2G433433 or GRMZM2G069215 or GRMZM2G452016 or GRMZM2G069215 or GRMZM2G065612 or GRMZM2G069215 or GRMZM2G099648 or GRMZM2G069215 or GRMZM2G305822 or GRMZM2G069215 or GRMZM2G075104 or GRMZM2G069215 or GRMZM2G402015 or GRMZM2G069215 or GRMZM2G152919 or GRMZM2G069215 or GRMZM2G001024 or GRMZM2G069215 or GRMZM2G328988 or GRMZM2G069215 or AC197705.4_FGP006 or GRMZM2G069215 or GRMZM2G141922 or GRMZM2G069215 or GRMZM2G339151 or GRMZM2G069215 or GRMZM5G821267 or GRMZM2G069215 or GRMZM2G019777 or GRMZM2G069215 or GRMZM2G027131 or GRMZM2G069215 or AC191534.3_FGP003 or GRMZM2G069215 or GRMZM2G312110 or GRMZM2G069215 or GRMZM2G461586 or GRMZM2G069215 or GRMZM2G315431 or GRMZM2G069215 or GRMZM2G100090 or GRMZM2G069215 or GRMZM2G092550 or GRMZM2G069215 or GRMZM2G181378 or GRMZM2G069215 or AC233865.1_FGP004 or GRMZM2G069215 or GRMZM2G057436 or GRMZM2G069215 or GRMZM2G104769 or GRMZM2G069215 or GRMZM2G380619 or GRMZM2G069215 or GRMZM2G124297 or GRMZM2G069215 or GRMZM2G069162 or GRMZM2G069215 or GRMZM2G461447 or GRMZM2G069215 or GRMZM2G129431 or GRMZM2G069215 or GRMZM2G034622 or GRMZM2G069215 or GRMZM2G435979 or GRMZM2G069215 or GRMZM2G095887 or GRMZM2G069215 or GRMZM2G073310 or GRMZM2G069215 or GRMZM2G035601 or GRMZM2G069215 or GRMZM2G125034 or GRMZM2G069215 or GRMZM2G090190 or GRMZM2G069215 or GRMZM2G461948 or GRMZM2G069215 or GRMZM2G324540 or GRMZM2G069215 or GRMZM2G389462 or GRMZM2G069215 or GRMZM2G132671 or GRMZM2G069215 or GRMZM2G160370 or GRMZM2G069215 or GRMZM2G062499 or GRMZM2G069215 or GRMZM2G037314 or GRMZM2G069215 or GRMZM2G071484 or GRMZM2G069215 or GRMZM2G303964 or GRMZM2G069215 or GRMZM2G041141 or GRMZM2G069215 or GRMZM2G169994 or GRMZM2G069215 or GRMZM2G168980 or GRMZM2G069215 or GRMZM2G050734 or GRMZM2G069215 or GRMZM2G151204 or GRMZM2G069215 or GRMZM2G104920 or GRMZM2G069215 or GRMZM2G128131 or GRMZM2G069215 or GRMZM2G025037 or GRMZM2G069215 or GRMZM2G053511 or GRMZM2G069215 or GRMZM2G475702 or GRMZM2G069215 or GRMZM2G127690 or GRMZM2G069215 or GRMZM5G811633 or GRMZM2G069215 or GRMZM2G310410 or GRMZM2G069215 or GRMZM2G127524 or GRMZM2G069215 or GRMZM2G471733 or GRMZM2G069215 or GRMZM2G017852 or GRMZM2G069215 or GRMZM2G101754 or GRMZM2G069215 or GRMZM2G126795 or GRMZM2G069215 or GRMZM2G020196 or GRMZM2G069215 or GRMZM2G301512 or GRMZM2G069215 or GRMZM2G153127 or GRMZM2G069215 or GRMZM2G541193 or GRMZM2G069215 or GRMZM2G438938 or GRMZM2G069215 or GRMZM2G400439 or GRMZM2G069215 or GRMZM2G013971 or GRMZM2G069215 or GRMZM2G081912 or GRMZM2G069215 or uce1 or GRMZM2G069215 or GRMZM2G033521 or GRMZM2G069215 or GRMZM2G411536 or GRMZM2G069215 or GRMZM2G351387 or GRMZM2G069215 or GRMZM2G115000 or GRMZM2G069215 or GRMZM2G376085 or GRMZM2G069215 or GRMZM2G135713 or GRMZM2G069215 or GRMZM2G027375 or GRMZM2G069215 or GRMZM2G152461 or GRMZM2G069215 or GRMZM2G013776 or GRMZM2G069215 or GRMZM2G092128 or GRMZM2G069215 or GRMZM2G314412 or GRMZM2G069215 or GRMZM2G389789 or GRMZM2G069215 or GRMZM2G018059 or GRMZM2G069215 or GRMZM2G361100 or GRMZM2G069215 or GRMZM2G098128 or GRMZM2G069215 or GRMZM2G021299 or GRMZM2G069215 or GRMZM2G425965 or GRMZM2G069215 or GRMZM2G080439 or GRMZM2G069215 or GRMZM2G007486 or GRMZM2G069215 or GRMZM2G476914 or GRMZM2G069215 or GRMZM2G055052 or GRMZM2G069215 or GRMZM5G891990 or GRMZM2G069215 or GRMZM2G030805 or GRMZM2G069215 or GRMZM2G046848 or GRMZM2G069215 or GRMZM2G373329 or GRMZM2G069215 or GRMZM2G069070 or GRMZM2G069215 or GRMZM2G092652 or GRMZM2G069215 or GRMZM2G136313 or GRMZM2G069215 or GRMZM5G893055 or GRMZM2G069215 or GRMZM2G037698 or GRMZM2G069215 or GRMZM2G000540 or GRMZM2G069215 or GRMZM2G160304 or GRMZM2G148249 or GRMZM2G307567 or GRMZM2G148249 or GRMZM2G025214 or GRMZM2G148249 or GRMZM2G010488 or GRMZM2G148249 or GRMZM2G349344 or GRMZM2G148249 or AY542798.1_FGP003 or GRMZM2G148249 or GRMZM2G032821 or GRMZM2G148249 or GRMZM2G085691 or GRMZM2G148249 or GRMZM2G031624 or GRMZM2G148249 or GRMZM2G063394 or GRMZM2G148249 or GRMZM2G331368 or GRMZM2G148249 or GRMZM2G145123 or GRMZM2G148249 or GRMZM2G304010 or GRMZM2G148249 or GRMZM2G152857 or GRMZM2G148249 or GRMZM2G059042 or GRMZM2G148249 or GRMZM2G135629 or GRMZM2G148249 or GRMZM2G169690 or GRMZM2G148249 or GRMZM5G855994 or GRMZM2G148249 or GRMZM2G406758 or GRMZM2G148249 or GRMZM2G002227 or GRMZM2G148249 or GRMZM2G433433 or GRMZM2G148249 or GRMZM2G452016 or GRMZM2G148249 or GRMZM2G065612 or GRMZM2G148249 or GRMZM2G099648 or GRMZM2G148249 or GRMZM2G305822 or GRMZM2G148249 or GRMZM2G075104 or GRMZM2G148249 or GRMZM2G402015 or GRMZM2G148249 or GRMZM2G152919 or GRMZM2G148249 or GRMZM2G001024 or GRMZM2G148249 or GRMZM2G328988 or GRMZM2G148249 or AC197705.4_FGP006 or GRMZM2G148249 or GRMZM2G141922 or GRMZM2G148249 or GRMZM2G339151 or GRMZM2G148249 or GRMZM5G821267 or GRMZM2G148249 or GRMZM2G019777 or GRMZM2G148249 or GRMZM2G027131 or GRMZM2G148249 or AC191534.3_FGP003 or GRMZM2G148249 or GRMZM2G312110 or GRMZM2G148249 or GRMZM2G461586 or GRMZM2G148249 or GRMZM2G315431 or GRMZM2G148249 or GRMZM2G100090 or GRMZM2G148249 or GRMZM2G092550 or GRMZM2G148249 or GRMZM2G181378 or GRMZM2G148249 or AC233865.1_FGP004 or GRMZM2G148249 or GRMZM2G057436 or GRMZM2G148249 or GRMZM2G104769 or GRMZM2G148249 or GRMZM2G380619 or GRMZM2G148249 or GRMZM2G124297 or GRMZM2G148249 or GRMZM2G069162 or GRMZM2G148249 or GRMZM2G461447 or GRMZM2G148249 or GRMZM2G129431 or GRMZM2G148249 or GRMZM2G034622 or GRMZM2G148249 or GRMZM2G435979 or GRMZM2G148249 or GRMZM2G095887 or GRMZM2G148249 or GRMZM2G073310 or GRMZM2G148249 or GRMZM2G035601 or GRMZM2G148249 or GRMZM2G125034 or GRMZM2G148249 or GRMZM2G090190 or GRMZM2G148249 or GRMZM2G461948 or GRMZM2G148249 or GRMZM2G324540 or GRMZM2G148249 or GRMZM2G389462 or GRMZM2G148249 or GRMZM2G132671 or GRMZM2G148249 or GRMZM2G160370 or GRMZM2G148249 or GRMZM2G062499 or GRMZM2G148249 or GRMZM2G037314 or GRMZM2G148249 or GRMZM2G071484 or GRMZM2G148249 or GRMZM2G303964 or GRMZM2G148249 or GRMZM2G041141 or GRMZM2G148249 or GRMZM2G169994 or GRMZM2G148249 or GRMZM2G168980 or GRMZM2G148249 or GRMZM2G050734 or GRMZM2G148249 or GRMZM2G151204 or GRMZM2G148249 or GRMZM2G104920 or GRMZM2G148249 or GRMZM2G128131 or GRMZM2G148249 or GRMZM2G025037 or GRMZM2G148249 or GRMZM2G053511 or GRMZM2G148249 or GRMZM2G475702 or GRMZM2G148249 or GRMZM2G127690 or GRMZM2G148249 or GRMZM5G811633 or GRMZM2G148249 or GRMZM2G310410 or GRMZM2G148249 or GRMZM2G127524 or GRMZM2G148249 or GRMZM2G471733 or GRMZM2G148249 or GRMZM2G017852 or GRMZM2G148249 or GRMZM2G101754 or GRMZM2G148249 or GRMZM2G126795 or GRMZM2G148249 or GRMZM2G020196 or GRMZM2G148249 or GRMZM2G301512 or GRMZM2G148249 or GRMZM2G153127 or GRMZM2G148249 or GRMZM2G541193 or GRMZM2G148249 or GRMZM2G438938 or GRMZM2G148249 or GRMZM2G400439 or GRMZM2G148249 or GRMZM2G013971 or GRMZM2G148249 or GRMZM2G081912 or GRMZM2G148249 or uce1 or GRMZM2G148249 or GRMZM2G033521 or GRMZM2G148249 or GRMZM2G411536 or GRMZM2G148249 or GRMZM2G351387 or GRMZM2G148249 or GRMZM2G115000 or GRMZM2G148249 or GRMZM2G376085 or GRMZM2G148249 or GRMZM2G135713 or GRMZM2G148249 or GRMZM2G027375 or GRMZM2G148249 or GRMZM2G152461 or GRMZM2G148249 or GRMZM2G013776 or GRMZM2G148249 or GRMZM2G092128 or GRMZM2G148249 or GRMZM2G314412 or GRMZM2G148249 or GRMZM2G389789 or GRMZM2G148249 or GRMZM2G018059 or GRMZM2G148249 or GRMZM2G361100 or GRMZM2G148249 or GRMZM2G098128 or GRMZM2G148249 or GRMZM2G021299 or GRMZM2G148249 or GRMZM2G425965 or GRMZM2G148249 or GRMZM2G080439 or GRMZM2G148249 or GRMZM2G007486 or GRMZM2G148249 or GRMZM2G476914 or GRMZM2G148249 or GRMZM2G055052 or GRMZM2G148249 or GRMZM5G891990 or GRMZM2G148249 or GRMZM2G030805 or GRMZM2G148249 or GRMZM2G046848 or GRMZM2G148249 or GRMZM2G373329 or GRMZM2G148249 or GRMZM2G069070 or GRMZM2G148249 or GRMZM2G092652 or GRMZM2G148249 or GRMZM2G136313 or GRMZM2G148249 or GRMZM5G893055 or GRMZM2G148249 or GRMZM2G037698 or GRMZM2G148249 or GRMZM2G000540 or GRMZM2G148249 or GRMZM2G160304 or GRMZM2G307567 or GRMZM2G025214 or GRMZM2G307567 or GRMZM2G010488 or GRMZM2G307567 or GRMZM2G349344 or GRMZM2G307567 or AY542798.1_FGP003 or GRMZM2G307567 or GRMZM2G032821 or GRMZM2G307567 or GRMZM2G085691 or GRMZM2G307567 or GRMZM2G031624 or GRMZM2G307567 or GRMZM2G063394 or GRMZM2G307567 or GRMZM2G331368 or GRMZM2G307567 or GRMZM2G145123 or GRMZM2G307567 or GRMZM2G304010 or GRMZM2G307567 or GRMZM2G152857 or GRMZM2G307567 or GRMZM2G059042 or GRMZM2G307567 or GRMZM2G135629 or GRMZM2G307567 or GRMZM2G169690 or GRMZM2G307567 or GRMZM5G855994 or GRMZM2G307567 or GRMZM2G406758 or GRMZM2G307567 or GRMZM2G002227 or GRMZM2G307567 or GRMZM2G433433 or GRMZM2G307567 or GRMZM2G452016 or GRMZM2G307567 or GRMZM2G065612 or GRMZM2G307567 or GRMZM2G099648 or GRMZM2G307567 or GRMZM2G305822 or GRMZM2G307567 or GRMZM2G075104 or GRMZM2G307567 or GRMZM2G402015 or GRMZM2G307567 or GRMZM2G152919 or GRMZM2G307567 or GRMZM2G001024 or GRMZM2G307567 or GRMZM2G328988 or GRMZM2G307567 or AC197705.4_FGP006 or GRMZM2G307567 or GRMZM2G141922 or GRMZM2G307567 or GRMZM2G339151 or GRMZM2G307567 or GRMZM5G821267 or GRMZM2G307567 or GRMZM2G019777 or GRMZM2G307567 or GRMZM2G027131 or GRMZM2G307567 or AC191534.3_FGP003 or GRMZM2G307567 or GRMZM2G312110 or GRMZM2G307567 or GRMZM2G461586 or GRMZM2G307567 or GRMZM2G315431 or GRMZM2G307567 or GRMZM2G100090 or GRMZM2G307567 or GRMZM2G092550 or GRMZM2G307567 or GRMZM2G181378 or GRMZM2G307567 or AC233865.1_FGP004 or GRMZM2G307567 or GRMZM2G057436 or GRMZM2G307567 or GRMZM2G104769 or GRMZM2G307567 or GRMZM2G380619 or GRMZM2G307567 or GRMZM2G124297 or GRMZM2G307567 or GRMZM2G069162 or GRMZM2G307567 or GRMZM2G461447 or GRMZM2G307567 or GRMZM2G129431 or GRMZM2G307567 or GRMZM2G034622 or GRMZM2G307567 or GRMZM2G435979 or GRMZM2G307567 or GRMZM2G095887 or GRMZM2G307567 or GRMZM2G073310 or GRMZM2G307567 or GRMZM2G035601 or GRMZM2G307567 or GRMZM2G125034 or GRMZM2G307567 or GRMZM2G090190 or GRMZM2G307567 or GRMZM2G461948 or GRMZM2G307567 or GRMZM2G324540 or GRMZM2G307567 or GRMZM2G389462 or GRMZM2G307567 or GRMZM2G132671 or GRMZM2G307567 or GRMZM2G160370 or GRMZM2G307567 or GRMZM2G062499 or GRMZM2G307567 or GRMZM2G037314 or GRMZM2G307567 or GRMZM2G071484 or GRMZM2G307567 or GRMZM2G303964 or GRMZM2G307567 or GRMZM2G041141 or GRMZM2G307567 or GRMZM2G169994 or GRMZM2G307567 or GRMZM2G168980 or GRMZM2G307567 or GRMZM2G050734 or GRMZM2G307567 or GRMZM2G151204 or GRMZM2G307567 or GRMZM2G104920 or GRMZM2G307567 or GRMZM2G128131 or GRMZM2G307567 or GRMZM2G025037 or GRMZM2G307567 or GRMZM2G053511 or GRMZM2G307567 or GRMZM2G475702 or GRMZM2G307567 or GRMZM2G127690 or GRMZM2G307567 or GRMZM5G811633 or GRMZM2G307567 or GRMZM2G310410 or GRMZM2G307567 or GRMZM2G127524 or GRMZM2G307567 or GRMZM2G471733 or GRMZM2G307567 or GRMZM2G017852 or GRMZM2G307567 or GRMZM2G101754 or GRMZM2G307567 or GRMZM2G126795 or GRMZM2G307567 or GRMZM2G020196 or GRMZM2G307567 or GRMZM2G301512 or GRMZM2G307567 or GRMZM2G153127 or GRMZM2G307567 or GRMZM2G541193 or GRMZM2G307567 or GRMZM2G438938 or GRMZM2G307567 or GRMZM2G400439 or GRMZM2G307567 or GRMZM2G013971 or GRMZM2G307567 or GRMZM2G081912 or GRMZM2G307567 or uce1 or GRMZM2G307567 or GRMZM2G033521 or GRMZM2G307567 or GRMZM2G411536 or GRMZM2G307567 or GRMZM2G351387 or GRMZM2G307567 or GRMZM2G115000 or GRMZM2G307567 or GRMZM2G376085 or GRMZM2G307567 or GRMZM2G135713 or GRMZM2G307567 or GRMZM2G027375 or GRMZM2G307567 or GRMZM2G152461 or GRMZM2G307567 or GRMZM2G013776 or GRMZM2G307567 or GRMZM2G092128 or GRMZM2G307567 or GRMZM2G314412 or GRMZM2G307567 or GRMZM2G389789 or GRMZM2G307567 or GRMZM2G018059 or GRMZM2G307567 or GRMZM2G361100 or GRMZM2G307567 or GRMZM2G098128 or GRMZM2G307567 or GRMZM2G021299 or GRMZM2G307567 or GRMZM2G425965 or GRMZM2G307567 or GRMZM2G080439 or GRMZM2G307567 or GRMZM2G007486 or GRMZM2G307567 or

(continued) GRMZM2G476914 or GRMZM2G307567 or GRMZM2G055052 or GRMZM2G307567 or GRMZM5G891990 or GRMZM2G307567 or GRMZM2G030805 or GRMZM2G307567 or GRMZM2G046848 or GRMZM2G307567 or GRMZM2G373329 or GRMZM2G307567 or GRMZM2G069070 or GRMZM2G307567 or GRMZM2G092652 or GRMZM2G307567 or GRMZM2G136313 or GRMZM2G307567 or GRMZM5G893055 or GRMZM2G307567 or GRMZM2G037698 or GRMZM2G307567 or GRMZM2G000540 or GRMZM2G307567 or GRMZM2G160304 or GRMZM2G025214 or GRMZM2G010488 or GRMZM2G025214 or GRMZM2G349344 or GRMZM2G025214 or AY542798.1_FGP003 or GRMZM2G025214 or GRMZM2G032821 or GRMZM2G025214 or GRMZM2G085691 or GRMZM2G025214 or GRMZM2G031624 or GRMZM2G025214 or GRMZM2G063394 or GRMZM2G025214 or GRMZM2G331368 or GRMZM2G025214 or GRMZM2G145123 or GRMZM2G025214 or GRMZM2G304010 or GRMZM2G025214 or GRMZM2G152857 or GRMZM2G025214 or GRMZM2G059042 or GRMZM2G025214 or GRMZM2G135629 or GRMZM2G025214 or GRMZM2G169690 or GRMZM2G025214 or GRMZM5G855994 or GRMZM2G025214 or GRMZM2G406758 or GRMZM2G025214 or GRMZM2G002227 or GRMZM2G025214 or GRMZM2G433433 or GRMZM2G025214 or GRMZM2G452016